A KEGG organism pathway
Organism: Salicibibacter cibi (Prokaryotes > Bacteria > Bacilli > Salicibibacter)
Genes are placed on KEGG's reference pathway by orthology. The organism may not use every step.

[Reaction sequence 1]
1) Pyruvate => (S)-2-Acetolactate. (S)-2-Acetolactate + CO2 <=> 2 Pyruvate (R00226, EC 2.2.1.6). Catalysed by acetolactate synthase I/II/III large subunit: HUG20_11320, HUG20_13240, ilvB (HUG20_14405), HUG20_16290; acetolactate synthase I/III small subunit: ilvN (HUG20_14400).
2) (S)-2-Acetolactate <=> 3-Hydroxy-3-methyl-2-oxobutanoic acid (R05071, EC 1.1.1.86). Catalysed by ketol-acid reductoisomerase: ilvC (HUG20_14395).
3) 3-Hydroxy-3-methyl-2-oxobutanoic acid => (R)-2,3-Dihydroxy-3-methylbutanoate. (R)-2,3-Dihydroxy-3-methylbutanoate + NADP+ <=> 3-Hydroxy-3-methyl-2-oxobutanoic acid + NADPH + H+ (R04440, EC 1.1.1.86). Catalysed by ketol-acid reductoisomerase: ilvC.
* Alternative to steps 2-3: (S)-2-Acetolactate => (R)-2,3-Dihydroxy-3-methylbutanoate. (R)-2,3-Dihydroxy-3-methylbutanoate + NADP+ <=> (S)-2-Acetolactate + NADPH + H+ (R04439, EC 1.1.1.86). Catalysed by ketol-acid reductoisomerase: ilvC.
4) (R)-2,3-Dihydroxy-3-methylbutanoate => 3-Methyl-2-oxobutanoic acid. (R)-2,3-Dihydroxy-3-methylbutanoate <=> 3-Methyl-2-oxobutanoic acid + H2O (R04441, EC 4.2.1.9). Catalysed by dihydroxy-acid dehydratase: HUG20_02245, ilvD (HUG20_05430).
5) 3-Methyl-2-oxobutanoic acid <=> L-Valine. L-Valine + 2-Oxoglutarate <=> 3-Methyl-2-oxobutanoic acid + L-Glutamate (R01214, EC 2.6.1.42). Catalysed by branched-chain amino acid aminotransferase: ilvE (HUG20_14410), HUG20_17110.
6) New starting compound: 2-Oxobutanoate => (S)-2-Aceto-2-hydroxybutanoate. Pyruvate + 2-Oxobutanoate <=> (S)-2-Aceto-2-hydroxybutanoate + CO2 (R08648, EC 2.2.1.6). Catalysed by acetolactate synthase I/II/III large subunit: HUG20_11320, HUG20_13240, ilvB, HUG20_16290; acetolactate synthase I/III small subunit: ilvN.
7) (S)-2-Aceto-2-hydroxybutanoate <=> (R)-3-Hydroxy-3-methyl-2-oxopentanoate (R05069, EC 1.1.1.86). Catalysed by ketol-acid reductoisomerase: ilvC.
8) (R)-3-Hydroxy-3-methyl-2-oxopentanoate => (R)-2,3-Dihydroxy-3-methylpentanoate. (R)-2,3-Dihydroxy-3-methylpentanoate + NADP+ <=> (R)-3-Hydroxy-3-methyl-2-oxopentanoate + NADPH + H+ (R05068, EC 1.1.1.86). Catalysed by ketol-acid reductoisomerase: ilvC.
9) (R)-2,3-Dihydroxy-3-methylpentanoate => (S)-3-Methyl-2-oxopentanoic acid. (R)-2,3-Dihydroxy-3-methylpentanoate <=> (S)-3-Methyl-2-oxopentanoic acid + H2O (R05070, EC 4.2.1.9). Catalysed by dihydroxy-acid dehydratase: HUG20_02245, ilvD.
10) (S)-3-Methyl-2-oxopentanoic acid <=> L-Isoleucine. L-Isoleucine + 2-Oxoglutarate <=> (S)-3-Methyl-2-oxopentanoic acid + L-Glutamate (R02199, EC 2.6.1.42). Catalysed by branched-chain amino acid aminotransferase: ilvE, HUG20_17110.

[Reaction sequence 2]
1) L-Aspartate => 4-Phospho-L-aspartate. ATP + L-Aspartate <=> ADP + 4-Phospho-L-aspartate (R00480, EC 2.7.2.4). Catalysed by aspartate kinase: dapG (HUG20_10065), HUG20_12475.
2) 4-Phospho-L-aspartate => L-Aspartate 4-semialdehyde. L-Aspartate 4-semialdehyde + Orthophosphate + NADP+ <=> 4-Phospho-L-aspartate + NADPH + H+ (R02291, EC 1.2.1.11). Catalysed by aspartate-semialdehyde dehydrogenase: asd (HUG20_10070).
3) L-Aspartate 4-semialdehyde => (2S,4S)-4-Hydroxy-2,3,4,5-tetrahydrodipicolinate. L-Aspartate 4-semialdehyde + Pyruvate <=> (2S,4S)-4-Hydroxy-2,3,4,5-tetrahydrodipicolinate + H2O (R10147, EC 4.3.3.7). Catalysed by 4-hydroxy-tetrahydrodipicolinate synthase: dapA (HUG20_08730).
4) (2S,4S)-4-Hydroxy-2,3,4,5-tetrahydrodipicolinate => 2,3,4,5-Tetrahydrodipicolinate. 2,3,4,5-Tetrahydrodipicolinate + NAD+ + H2O <=> (2S,4S)-4-Hydroxy-2,3,4,5-tetrahydrodipicolinate + NADH + H+ (R04198, EC 1.17.1.8). Catalysed by 4-hydroxy-tetrahydrodipicolinate reductase: HUG20_08295. Alternatively: 2,3,4,5-Tetrahydrodipicolinate + NADP+ + H2O <=> (2S,4S)-4-Hydroxy-2,3,4,5-tetrahydrodipicolinate + NADPH + H+ (R04199, EC 1.17.1.8). Catalysed by 4-hydroxy-tetrahydrodipicolinate reductase: HUG20_08295.
5) 2,3,4,5-Tetrahydrodipicolinate => N-Acetyl-L-2-amino-6-oxopimelate. 2,3,4,5-Tetrahydrodipicolinate + Acetyl-CoA + H2O <=> N-Acetyl-L-2-amino-6-oxopimelate + CoA (R04364, EC 2.3.1.89). Catalysed by tetrahydrodipicolinate N-acetyltransferase: dapD (HUG20_12730).
6) N-Acetyl-L-2-amino-6-oxopimelate => N6-Acetyl-LL-2,6-diaminoheptanedioate. N6-Acetyl-LL-2,6-diaminoheptanedioate + 2-Oxoglutarate <=> N-Acetyl-L-2-amino-6-oxopimelate + L-Glutamate (R04467, EC 2.6.1.-). Catalysed by aminotransferase: HUG20_09495.
7) N6-Acetyl-LL-2,6-diaminoheptanedioate => LL-2,6-Diaminoheptanedioate. N6-Acetyl-LL-2,6-diaminoheptanedioate + H2O <=> Acetate + LL-2,6-Diaminoheptanedioate (R02733, EC 3.5.1.47). Catalysed by N-acetyldiaminopimelate deacetylase: HUG20_12725.
8) LL-2,6-Diaminoheptanedioate <=> meso-2,6-Diaminoheptanedioate (R02735, EC 5.1.1.7). Catalysed by diaminopimelate epimerase: HUG20_16320.
9) meso-2,6-Diaminoheptanedioate => L-Lysine. meso-2,6-Diaminoheptanedioate <=> L-Lysine + CO2 (R00451, EC 4.1.1.20). Catalysed by diaminopimelate decarboxylase: lysA (HUG20_07895).

[Reaction sequence 3 (genes listed for only part of it)]
1) L-Aspartate => 4-Phospho-L-aspartate. Reaction R00480 (dapG, HUG20_12475), as in step 1 of reaction sequence 2.
2) 4-Phospho-L-aspartate => L-Aspartate 4-semialdehyde. Reaction R02291 (asd), as in step 2 of reaction sequence 2.
3) L-Aspartate 4-semialdehyde => L-Homoserine. L-Homoserine + NAD+ <=> L-Aspartate 4-semialdehyde + NADH + H+ (R01773, EC 1.1.1.3). Catalysed by homoserine dehydrogenase: HUG20_16360. Alternatively: L-Homoserine + NADP+ <=> L-Aspartate 4-semialdehyde + NADPH + H+ (R01775, EC 1.1.1.3). Catalysed by homoserine dehydrogenase: HUG20_16360.
4) L-Homoserine => O-Succinyl-L-homoserine. Succinyl-CoA + L-Homoserine <=> CoA + O-Succinyl-L-homoserine (R01777, EC 2.3.1.46). Catalysed by homoserine O-succinyltransferase/O-acetyltransferase: metA (HUG20_09625).
5) O-Succinyl-L-homoserine => L-Cystathionine. O-Succinyl-L-homoserine + L-Cysteine <=> L-Cystathionine + Succinate (R03260, EC 2.5.1.48). Catalysed by cystathionine gamma-synthase: HUG20_08055.
6) From the product of step 3: L-Homoserine => O-Phospho-L-homoserine. ATP + L-Homoserine <=> ADP + O-Phospho-L-homoserine (R01771, EC 2.7.1.39). Catalysed by homoserine kinase: HUG20_16350.
7) O-Phospho-L-homoserine => L-Cystathionine. Reaction R13363. No gene is listed for this step.
8) L-Cystathionine => L-Homocysteine. L-Cystathionine + H2O <=> L-Homocysteine + Ammonia + Pyruvate (R01286, EC 4.4.1.13). Catalysed by cysteine-S-conjugate beta-lyase: HUG20_15940.
9) L-Homocysteine => L-Methionine. 5-Methyltetrahydrofolate + L-Homocysteine <=> Tetrahydrofolate + L-Methionine (R00946, EC 2.1.1.13). Catalysed by methionine synthase / methylenetetrahydrofolate reductase (NADH): HUG20_08060. Alternatively: 5-Methyltetrahydropteroyltri-L-glutamate + L-Homocysteine <=> Tetrahydropteroyltri-L-glutamate + L-Methionine (R04405, EC 2.1.1.14). Catalysed by 5-methyltetrahydropteroyltriglutamate--homocysteine methyltransferase: metE (HUG20_18675).

[Reaction sequence 4]
1) 5-Phospho-alpha-D-ribose 1-diphosphate => 1-(5-Phospho-D-ribosyl)-ATP. 1-(5-Phospho-D-ribosyl)-ATP + Diphosphate <=> ATP + 5-Phospho-alpha-D-ribose 1-diphosphate (R01071, EC 2.4.2.17). Catalysed by ATP phosphoribosyltransferase: HUG20_17595; ATP phosphoribosyltransferase regulatory subunit: HUG20_17600.
2) 1-(5-Phospho-D-ribosyl)-ATP => Phosphoribosyl-AMP. 1-(5-Phospho-D-ribosyl)-ATP + H2O <=> Phosphoribosyl-AMP + Diphosphate (R04035, EC 3.6.1.31). Catalysed by phosphoribosyl-AMP cyclohydrolase / phosphoribosyl-ATP pyrophosphohydrolase: HUG20_17565.
3) Phosphoribosyl-AMP => 5-(5-Phospho-D-ribosylaminoformimino)-1-(5-phosphoribosyl)-imidazole-4-carboxamide. Phosphoribosyl-AMP + H2O <=> 5-(5-Phospho-D-ribosylaminoformimino)-1-(5-phosphoribosyl)-imidazole-4-carboxamide (R04037, EC 3.5.4.19). Catalysed by phosphoribosyl-AMP cyclohydrolase / phosphoribosyl-ATP pyrophosphohydrolase: HUG20_17565.
4) 5-(5-Phospho-D-ribosylaminoformimino)-1-(5-phosphoribosyl)-imidazole-4-carboxamide <=> N-(5'-Phospho-D-1'-ribulosylformimino)-5-amino-1-(5''-phospho-D-ribosyl)-4-imidazolecarboxamide (R04640, EC 5.3.1.16). Catalysed by phosphoribosylformimino-5-aminoimidazole carboxamide ribotide isomerase: hisA (HUG20_17575).
5) N-(5'-Phospho-D-1'-ribulosylformimino)-5-amino-1-(5''-phospho-D-ribosyl)-4-imidazolecarboxamide => D-erythro-1-(Imidazol-4-yl)glycerol 3-phosphate. N-(5'-Phospho-D-1'-ribulosylformimino)-5-amino-1-(5''-phospho-D-ribosyl)-4-imidazolecarboxamide + L-Glutamine <=> D-erythro-1-(Imidazol-4-yl)glycerol 3-phosphate + 1-(5'-Phosphoribosyl)-5-amino-4-imidazolecarboxamide + L-Glutamate (R04558, EC 4.3.2.10). Catalysed by imidazole glycerol-phosphate synthase subunit HisF: hisF (HUG20_17570); imidazole glycerol-phosphate synthase subunit HisH: hisH (HUG20_17580).
6) D-erythro-1-(Imidazol-4-yl)glycerol 3-phosphate => 3-(Imidazol-4-yl)-2-oxopropyl phosphate. D-erythro-1-(Imidazol-4-yl)glycerol 3-phosphate <=> 3-(Imidazol-4-yl)-2-oxopropyl phosphate + H2O (R03457, EC 4.2.1.19). Catalysed by imidazoleglycerol-phosphate dehydratase: hisB (HUG20_17585).
7) 3-(Imidazol-4-yl)-2-oxopropyl phosphate => L-Histidinol phosphate. L-Histidinol phosphate + 2-Oxoglutarate <=> 3-(Imidazol-4-yl)-2-oxopropyl phosphate + L-Glutamate (R03243, EC 2.6.1.9). Catalysed by histidinol-phosphate aminotransferase: HUG20_08225.
8) L-Histidinol phosphate => L-Histidinol. L-Histidinol phosphate + H2O <=> L-Histidinol + Orthophosphate (R03013, EC 3.1.3.15). Catalysed by histidinol-phosphatase (PHP family): hisJ (HUG20_15385).
9) L-Histidinol => L-Histidinal. L-Histidinol + NAD+ <=> L-Histidinal + NADH + H+ (R03012, EC 1.1.1.23). Catalysed by histidinol dehydrogenase: hisD (HUG20_17590).
10) L-Histidinal => L-Histidine. L-Histidinal + H2O + NAD+ <=> L-Histidine + NADH + H+ (R01163, EC 1.1.1.23). Catalysed by histidinol dehydrogenase: hisD.

[Reaction sequence 5]
1) Phosphoenolpyruvate + D-Erythrose 4-phosphate => 2-Dehydro-3-deoxy-D-arabino-heptonate 7-phosphate. Phosphoenolpyruvate + D-Erythrose 4-phosphate + H2O <=> 2-Dehydro-3-deoxy-D-arabino-heptonate 7-phosphate + Orthophosphate (R01826, EC 2.5.1.54). Catalysed by 3-deoxy-7-phosphoheptulonate synthase / chorismate mutase: HUG20_15580.
2) 2-Dehydro-3-deoxy-D-arabino-heptonate 7-phosphate => 3-Dehydroquinate. 2-Dehydro-3-deoxy-D-arabino-heptonate 7-phosphate <=> 3-Dehydroquinate + Orthophosphate (R03083, EC 4.2.3.4). Catalysed by 3-dehydroquinate synthase: HUG20_08185.
3) 3-Dehydroquinate => 3-Dehydroshikimate. 3-Dehydroquinate <=> 3-Dehydroshikimate + H2O (R03084, EC 4.2.1.10). Catalysed by 3-dehydroquinate dehydratase I: aroD (HUG20_18550).
4) 3-Dehydroshikimate => Shikimate. Shikimate + NADP+ <=> 3-Dehydroshikimate + NADPH + H+ (R02413, EC 1.1.1.25). Catalysed by shikimate dehydrogenase: aroE (HUG20_07020).
5) Shikimate => Shikimate 3-phosphate. ATP + Shikimate <=> ADP + Shikimate 3-phosphate (R02412, EC 2.7.1.71). Catalysed by shikimate kinase: HUG20_18555.
6) Shikimate 3-phosphate => 5-O-(1-Carboxyvinyl)-3-phosphoshikimate. Phosphoenolpyruvate + Shikimate 3-phosphate <=> Orthophosphate + 5-O-(1-Carboxyvinyl)-3-phosphoshikimate (R03460, EC 2.5.1.19). Catalysed by 3-phosphoshikimate 1-carboxyvinyltransferase: aroA (HUG20_08235).
7) 5-O-(1-Carboxyvinyl)-3-phosphoshikimate => Chorismate. 5-O-(1-Carboxyvinyl)-3-phosphoshikimate <=> Chorismate + Orthophosphate (R01714, EC 4.2.3.5). Catalysed by chorismate synthase: aroC (HUG20_08180).

[Reaction sequence 6]
1) D-Fructose 6-phosphate + D-Glyceraldehyde 3-phosphate <=> D-Erythrose 4-phosphate + D-Xylulose 5-phosphate (R01067, EC 2.2.1.1). Catalysed by transketolase: tkt (HUG20_09690).
2) D-Erythrose 4-phosphate + D-Fructose 6-phosphate <=> Sedoheptulose 7-phosphate + D-Glyceraldehyde 3-phosphate. Sedoheptulose 7-phosphate + D-Glyceraldehyde 3-phosphate <=> D-Erythrose 4-phosphate + D-Fructose 6-phosphate (R08575, EC 2.2.1.2). Catalysed by transaldolase: fsa (HUG20_18295).
3) Sedoheptulose 7-phosphate + D-Glyceraldehyde 3-phosphate <=> D-Ribose 5-phosphate + D-Xylulose 5-phosphate (R01641, EC 2.2.1.1). Catalysed by transketolase: tkt.
4) D-Xylulose 5-phosphate <=> D-Ribulose 5-phosphate. D-Ribulose 5-phosphate <=> D-Xylulose 5-phosphate (R01529, EC 5.1.3.1). Catalysed by ribulose-phosphate 3-epimerase: HUG20_12105.
5) D-Ribulose 5-phosphate <=> D-Ribose 5-phosphate. D-Ribose 5-phosphate <=> D-Ribulose 5-phosphate (R01056, EC 5.3.1.6). Catalysed by ribose 5-phosphate isomerase B: rpiB (HUG20_18225).

[Reaction sequence 7]
1) 3-Phospho-D-glycerate <=> 3-Phosphonooxypyruvate. 3-Phospho-D-glycerate + NAD+ <=> 3-Phosphonooxypyruvate + NADH + H+ (R01513, EC 1.1.1.95). Catalysed by D-3-phosphoglycerate dehydrogenase / 2-oxoglutarate reductase: HUG20_02230, HUG20_08000.
2) 3-Phosphonooxypyruvate <=> O-Phospho-L-serine. O-Phospho-L-serine + 2-Oxoglutarate <=> 3-Phosphonooxypyruvate + L-Glutamate (R04173, EC 2.6.1.52). Catalysed by phosphoserine aminotransferase: serC (HUG20_06350).
3) O-Phospho-L-serine => L-Serine. O-Phospho-L-serine + H2O <=> L-Serine + Orthophosphate (R00582, EC 3.1.3.3). Catalysed by phosphoserine phosphatase: HUG20_08795.

[Reaction sequence 8]
1) Oxaloacetate + Acetyl-CoA => Citrate. Citrate + CoA <=> Acetyl-CoA + H2O + Oxaloacetate (R00351, EC 2.3.3.1, 2.3.3.5). Catalysed by citrate synthase: mmgD (HUG20_05440), citZ (HUG20_15165).
2) Citrate => Isocitrate. Citrate <=> cis-Aconitate + H2O (R01325, EC 4.2.1.3). Catalysed by aconitate hydratase: HUG20_01760, acnA (HUG20_09665). Then: Isocitrate <=> cis-Aconitate + H2O (R01900, EC 4.2.1.3). Catalysed by aconitate hydratase: HUG20_01760, acnA. Alternatively: Citrate <=> Isocitrate (R01324, EC 4.2.1.3). Catalysed by aconitate hydratase: HUG20_01760, acnA.
3) Isocitrate => 2-Oxoglutarate. Isocitrate + NADP+ <=> Oxalosuccinate + NADPH + H+ (R01899, EC 1.1.1.42). Catalysed by isocitrate dehydrogenase: icd (HUG20_15160). Then: Oxalosuccinate <=> 2-Oxoglutarate + CO2 (R00268, EC 1.1.1.42). Catalysed by isocitrate dehydrogenase: icd. Alternatively: Isocitrate + NADP+ <=> 2-Oxoglutarate + CO2 + NADPH + H+ (R00267, EC 1.1.1.42). Catalysed by isocitrate dehydrogenase: icd.

[Reaction sequence 9]
1) L-Glutamate => L-Glutamyl 5-phosphate. ATP + L-Glutamate <=> ADP + L-Glutamyl 5-phosphate (R00239, EC 2.7.2.11). Catalysed by glutamate 5-kinase: proB (HUG20_12455).
2) L-Glutamyl 5-phosphate => L-Glutamate 5-semialdehyde. L-Glutamate 5-semialdehyde + Orthophosphate + NADP+ <=> L-Glutamyl 5-phosphate + NADPH + H+ (R03313, EC 1.2.1.41). Catalysed by glutamate-5-semialdehyde dehydrogenase: HUG20_12460.
3) L-Glutamate 5-semialdehyde => (S)-1-Pyrroline-5-carboxylate. L-Glutamate 5-semialdehyde <=> (S)-1-Pyrroline-5-carboxylate + H2O (R03314). Non-enzymatic.
4) (S)-1-Pyrroline-5-carboxylate => L-Proline. L-Proline + NADP+ <=> (S)-1-Pyrroline-5-carboxylate + NADPH + H+ (R01251, EC 1.5.1.2). Catalysed by pyrroline-5-carboxylate reductase: proC (HUG20_12465).

[Reaction sequence 10]
1) Carbamoyl phosphate + L-Ornithine => L-Citrulline. Carbamoyl phosphate + L-Ornithine <=> Orthophosphate + L-Citrulline (R01398, EC 2.1.3.3). Catalysed by ornithine carbamoyltransferase: argF (HUG20_13710).
2) L-Citrulline + L-Aspartate => N-(L-Arginino)succinate. ATP + L-Citrulline + L-Aspartate <=> AMP + Diphosphate + N-(L-Arginino)succinate (R01954, EC 6.3.4.5). Catalysed by argininosuccinate synthase: HUG20_15320.
3) N-(L-Arginino)succinate => L-Arginine + Fumarate. N-(L-Arginino)succinate <=> Fumarate + L-Arginine (R01086, EC 4.3.2.1). Catalysed by argininosuccinate lyase: argH (HUG20_15315).

[Reaction sequence 11]
1) L-Serine => O-Acetyl-L-serine. L-Serine + Acetyl-CoA <=> O-Acetyl-L-serine + CoA (R00586, EC 2.3.1.30). Catalysed by serine O-acetyltransferase: cysE (HUG20_00695).
2) O-Acetyl-L-serine + Hydrogen sulfide => L-Cysteine. O-Acetyl-L-serine + Hydrogen sulfide <=> L-Cysteine + Acetate (R00897, EC 2.5.1.47). Catalysed by cysteine synthase: cysK (HUG20_00540), cysK (HUG20_15675).

[Reaction sequence 12 (genes listed for only part of it)]
1) L-Aspartate => 4-Phospho-L-aspartate. Reaction R00480 (dapG, HUG20_12475), as in step 1 of reaction sequence 2.
2) 4-Phospho-L-aspartate => L-Aspartate 4-semialdehyde. Reaction R02291 (asd), as in step 2 of reaction sequence 2.
3) L-Aspartate 4-semialdehyde => (2S,4S)-4-Hydroxy-2,3,4,5-tetrahydrodipicolinate. Reaction R10147 (dapA), as in step 3 of reaction sequence 2.
4) (2S,4S)-4-Hydroxy-2,3,4,5-tetrahydrodipicolinate => 2,3,4,5-Tetrahydrodipicolinate. Reaction R04198 (HUG20_08295), as in step 4 of reaction sequence 2. Alternatively: Reaction R04199 (HUG20_08295), as in step 4 of reaction sequence 2.
5) 2,3,4,5-Tetrahydrodipicolinate => N-Succinyl-2-L-amino-6-oxoheptanedioate. Reaction R04365. No gene is listed for this step.
6) N-Succinyl-2-L-amino-6-oxoheptanedioate => N-Succinyl-LL-2,6-diaminoheptanedioate. N-Succinyl-LL-2,6-diaminoheptanedioate + 2-Oxoglutarate <=> N-Succinyl-2-L-amino-6-oxoheptanedioate + L-Glutamate (R04475, EC 2.6.1.17). Catalysed by acetylornithine/N-succinyldiaminopimelate aminotransferase: HUG20_13725.
7) N-Succinyl-LL-2,6-diaminoheptanedioate => LL-2,6-Diaminoheptanedioate. N-Succinyl-LL-2,6-diaminoheptanedioate + H2O <=> Succinate + LL-2,6-Diaminoheptanedioate (R02734, EC 3.5.1.18). Catalysed by succinyl-diaminopimelate desuccinylase: HUG20_14715, HUG20_18240.
8) LL-2,6-Diaminoheptanedioate => meso-2,6-Diaminoheptanedioate. Reaction R02735 (HUG20_16320), as in step 8 of reaction sequence 2.
9) meso-2,6-Diaminoheptanedioate => L-Lysine. Reaction R00451 (lysA), as in step 9 of reaction sequence 2.

[Reaction sequence 13]
1) Chorismate => Anthranilate. Chorismate + Ammonia <=> Anthranilate + Pyruvate + H2O (R00985, EC 4.1.3.27). Catalysed by anthranilate synthase component I: HUG20_08195. Alternatively: Chorismate + L-Glutamine <=> Anthranilate + Pyruvate + L-Glutamate (R00986, EC 4.1.3.27). Catalysed by anthranilate synthase component I: HUG20_08195.
2) Anthranilate => N-(5-Phospho-D-ribosyl)anthranilate. N-(5-Phospho-D-ribosyl)anthranilate + Diphosphate <=> Anthranilate + 5-Phospho-alpha-D-ribose 1-diphosphate (R01073, EC 2.4.2.18). Catalysed by anthranilate phosphoribosyltransferase: trpD (HUG20_08200).
3) N-(5-Phospho-D-ribosyl)anthranilate <=> 1-(2-Carboxyphenylamino)-1-deoxy-D-ribulose 5-phosphate (R03509, EC 5.3.1.24). Catalysed by phosphoribosylanthranilate isomerase: HUG20_08210.
4) 1-(2-Carboxyphenylamino)-1-deoxy-D-ribulose 5-phosphate => Indoleglycerol phosphate. 1-(2-Carboxyphenylamino)-1-deoxy-D-ribulose 5-phosphate <=> Indoleglycerol phosphate + CO2 + H2O (R03508, EC 4.1.1.48). Catalysed by indole-3-glycerol phosphate synthase: trpC (HUG20_08205).
5) Indoleglycerol phosphate => L-Tryptophan. L-Serine + Indoleglycerol phosphate <=> L-Tryptophan + D-Glyceraldehyde 3-phosphate + H2O (R02722, EC 4.2.1.20). Catalysed by tryptophan synthase alpha chain: HUG20_08220; tryptophan synthase beta chain: trpB (HUG20_08215).

[Reaction sequence 14 (genes listed for only part of it)]
1) Glycerone phosphate <=> D-Glyceraldehyde 3-phosphate. D-Glyceraldehyde 3-phosphate <=> Glycerone phosphate (R01015, EC 5.3.1.1). Catalysed by triosephosphate isomerase (TIM): HUG20_17490.
2) D-Glyceraldehyde 3-phosphate <=> 3-Phospho-D-glyceroyl phosphate. D-Glyceraldehyde 3-phosphate + Orthophosphate + NAD+ <=> 3-Phospho-D-glyceroyl phosphate + NADH + H+ (R01061, EC 1.2.1.12, 1.2.1.59). Catalysed by glyceraldehyde 3-phosphate dehydrogenase (phosphorylating): gap (HUG20_17500); glyceraldehyde-3-phosphate dehydrogenase (NAD(P)+) (phosphorylating): HUG20_14970. Alternatively: D-Glyceraldehyde 3-phosphate + Orthophosphate + NADP+ <=> 3-Phospho-D-glyceroyl phosphate + NADPH + H+ (R01063, EC 1.2.1.59). Catalysed by glyceraldehyde-3-phosphate dehydrogenase (NAD(P)+) (phosphorylating): HUG20_14970.
3) 3-Phospho-D-glyceroyl phosphate <=> 3-Phospho-D-glycerate. ATP + 3-Phospho-D-glycerate <=> ADP + 3-Phospho-D-glyceroyl phosphate (R01512, EC 2.7.2.3). Catalysed by phosphoglycerate kinase: HUG20_17495.
4) 3-Phospho-D-glycerate <=> 2-Phospho-D-glycerate. 2-Phospho-D-glycerate <=> 3-Phospho-D-glycerate (R01518, EC 5.4.2.11, 5.4.2.12). Catalysed by 2,3-bisphosphoglycerate-independent phosphoglycerate mutase: HUG20_17485; 2,3-bisphosphoglycerate-dependent phosphoglycerate mutase: HUG20_04970.
5) 2-Phospho-D-glycerate <=> Phosphoenolpyruvate. 2-Phospho-D-glycerate <=> Phosphoenolpyruvate + H2O (R00658, EC 4.2.1.11). Catalysed by enolase 1/2/3: eno (HUG20_17480).
6) Phosphoenolpyruvate => Pyruvate. Reaction R00200. No gene is listed for this step.

[Reaction sequence 15 (genes listed for only part of it)]
1) L-Glutamate => N-Acetyl-L-glutamate. Reaction R00259. No gene is listed for this step.
2) N-Acetyl-L-glutamate => N-Acetyl-L-glutamate 5-phosphate. ATP + N-Acetyl-L-glutamate <=> ADP + N-Acetyl-L-glutamate 5-phosphate (R02649, EC 2.7.2.8). Catalysed by acetylglutamate kinase: argB (HUG20_13730).
3) N-Acetyl-L-glutamate 5-phosphate => N-Acetyl-L-glutamate 5-semialdehyde. N-Acetyl-L-glutamate 5-semialdehyde + Orthophosphate + NADP+ <=> N-Acetyl-L-glutamate 5-phosphate + NADPH + H+ (R03443, EC 1.2.1.38). Catalysed by N-acetyl-gamma-glutamyl-phosphate reductase: HUG20_13740.
4) N-Acetyl-L-glutamate 5-semialdehyde => N-Acetylornithine. N-Acetylornithine + 2-Oxoglutarate <=> N-Acetyl-L-glutamate 5-semialdehyde + L-Glutamate (R02283, EC 2.6.1.11). Catalysed by acetylornithine/N-succinyldiaminopimelate aminotransferase: HUG20_13725.
5) N-Acetylornithine + Carbamoyl phosphate => N-Acetyl-L-citrulline. Reaction R07245. No gene is listed for this step.
6) N-Acetyl-L-citrulline => L-Citrulline. N-Acetyl-L-citrulline + H2O <=> Acetate + L-Citrulline (R09107, EC 3.5.1.16). Catalysed by acetylornithine deacetylase: HUG20_02435.
7) L-Citrulline + L-Aspartate => N-(L-Arginino)succinate. Reaction R01954 (HUG20_15320), as in step 2 of reaction sequence 10.
8) N-(L-Arginino)succinate => L-Arginine + Fumarate. Reaction R01086 (argH), as in step 3 of reaction sequence 10.

[Reaction sequence 16 (genes listed for only part of it)]
1) L-Methionine => S-Adenosyl-L-methionine. Orthophosphate + Diphosphate + S-Adenosyl-L-methionine <=> ATP + L-Methionine + H2O (R00177, EC 2.5.1.6). Catalysed by S-adenosylmethionine synthetase: HUG20_15900.
2) S-Adenosyl-L-methionine <=> S-Adenosyl-L-homocysteine (R10404, EC 2.1.1.-). Catalysed by putative AdoMet-dependent methyltransferase: HUG20_08425.
3) S-Adenosyl-L-homocysteine => S-Ribosyl-L-homocysteine. S-Adenosyl-L-homocysteine + H2O <=> S-Ribosyl-L-homocysteine + Adenine (R00194, EC 3.2.2.9). Catalysed by adenosylhomocysteine nucleosidase: mtnN (HUG20_06700).
4) S-Ribosyl-L-homocysteine => L-Homocysteine. S-Ribosyl-L-homocysteine <=> (S)-4,5-Dihydroxypentane-2,3-dione + L-Homocysteine (R01291, EC 4.4.1.21). Catalysed by S-ribosylhomocysteine lyase: HUG20_16160.
5) L-Homocysteine => L-Cystathionine. Reaction R10305. No gene is listed for this step.
6) L-Cystathionine => L-Cysteine. Reaction R01001. No gene is listed for this step.

[Reaction sequence 17]
1) Chorismate <=> Prephenate (R01715, EC 5.4.99.5). Catalysed by chorismate mutase: aroH (HUG20_08190); chorismate mutase: HUG20_06430; 3-deoxy-7-phosphoheptulonate synthase / chorismate mutase: HUG20_15580.
2) Prephenate => Phenylpyruvate. Prephenate <=> Phenylpyruvate + H2O + CO2 (R01373, EC 4.2.1.51). Catalysed by prephenate dehydratase: pheA (HUG20_06435).
3) Phenylpyruvate => L-Phenylalanine. L-Phenylalanine + 2-Oxoglutarate <=> Phenylpyruvate + L-Glutamate (R00694, EC 2.6.1.1, 2.6.1.9). Catalysed by aspartate aminotransferase: HUG20_08340; histidinol-phosphate aminotransferase: HUG20_08225.

[Reaction sequence 18]
1) Chorismate => Prephenate. Reaction R01715 (aroH, HUG20_06430, HUG20_15580), as in step 1 of reaction sequence 17.
2) Prephenate => 3-(4-Hydroxyphenyl)pyruvate. Prephenate + NAD+ <=> 3-(4-Hydroxyphenyl)pyruvate + CO2 + NADH + H+ (R01728, EC 1.3.1.12). Catalysed by prephenate dehydrogenase: HUG20_08230.
3) 3-(4-Hydroxyphenyl)pyruvate => L-Tyrosine. L-Tyrosine + 2-Oxoglutarate <=> 3-(4-Hydroxyphenyl)pyruvate + L-Glutamate (R00734, EC 2.6.1.1, 2.6.1.9). Catalysed by aspartate aminotransferase: HUG20_08340; histidinol-phosphate aminotransferase: HUG20_08225.

[Reaction sequence 19 (genes listed for only part of it)]
1) Pyruvate => (R)-2-Methylmalate. Reaction R07399. No gene is listed for this step.
2) (R)-2-Methylmalate => 2-Methylmaleate. (R)-2-Methylmalate <=> 2-Methylmaleate + H2O (R03896, EC 4.2.1.35). Catalysed by 3-isopropylmalate/(R)-2-methylmalate dehydratase large subunit: leuC (HUG20_14380); 3-isopropylmalate/(R)-2-methylmalate dehydratase small subunit: leuD (HUG20_14375).
3) 2-Methylmaleate => D-erythro-3-Methylmalate. 2-Methylmaleate + H2O <=> D-erythro-3-Methylmalate (R03898, EC 4.2.1.35). Catalysed by 3-isopropylmalate/(R)-2-methylmalate dehydratase large subunit: leuC; 3-isopropylmalate/(R)-2-methylmalate dehydratase small subunit: leuD.
4) D-erythro-3-Methylmalate => 2-Oxobutanoate. 2-Oxobutanoate + CO2 + NADH + H+ <=> D-erythro-3-Methylmalate + NAD+ (R00994, EC 1.1.1.85). Catalysed by 3-isopropylmalate dehydrogenase: leuB (HUG20_14385).

[Further reactions]
* L-Threonine => 2-Oxobutanoate. L-Threonine <=> 2-Oxobutanoate + Ammonia (R00996, EC 4.3.1.19). Catalysed by threonine dehydratase: ilvA (HUG20_08575).
* N-Acetylornithine => L-Ornithine. N-Acetylornithine + H2O <=> Acetate + L-Ornithine (R00669, EC 3.5.1.16). Catalysed by acetylornithine deacetylase: HUG20_02435.
* L-Arginine => L-Ornithine + Urea. L-Arginine + H2O <=> L-Ornithine + Urea (R00551, EC 3.5.3.1). Catalysed by arginase: rocF (HUG20_07435).
* O-Phospho-L-homoserine => L-Threonine. O-Phospho-L-homoserine + H2O <=> L-Threonine + Orthophosphate (R01466, EC 4.2.3.1). Catalysed by threonine synthase: HUG20_16355.
* D-Fructose 6-phosphate <=> D-Fructose 1,6-bisphosphate. ATP + D-Fructose 6-phosphate <=> ADP + D-Fructose 1,6-bisphosphate (R00756, EC 2.7.1.11). Catalysed by 6-phosphofructokinase 1: pfkA (HUG20_15185).
* D-Fructose 1,6-bisphosphate <=> D-Glyceraldehyde 3-phosphate. D-Fructose 1,6-bisphosphate <=> Glycerone phosphate + D-Glyceraldehyde 3-phosphate (R01068, EC 4.1.2.13). Catalysed by fructose-bisphosphate aldolase, class I: HUG20_10985.
* L-Arogenate => L-Phenylalanine. L-Arogenate <=> L-Phenylalanine + H2O + CO2 (R00691, EC 4.2.1.51). Catalysed by prephenate dehydratase: pheA.
* D-Ribose 5-phosphate => 5-Phospho-alpha-D-ribose 1-diphosphate. ATP + D-Ribose 5-phosphate <=> AMP + 5-Phospho-alpha-D-ribose 1-diphosphate (R01049, EC 2.7.6.1). Catalysed by ribose-phosphate pyrophosphokinase: HUG20_00395, HUG20_02885.
* L-Aspartate 4-semialdehyde => L-2,4-Diaminobutanoate. L-Glutamate + L-Aspartate 4-semialdehyde <=> 2-Oxoglutarate + L-2,4-Diaminobutanoate (R06977, EC 2.6.1.76). Catalysed by diaminobutyrate-2-oxoglutarate transaminase: ectB (HUG20_05780).
* Pyruvate => Oxaloacetate. ATP + Pyruvate + HCO3- <=> ADP + Orthophosphate + Oxaloacetate (R00344, EC 6.4.1.1). Catalysed by pyruvate carboxylase: pyc (HUG20_12555).
* 3-Methyl-2-oxobutanoic acid => alpha-Isopropylmalate. alpha-Isopropylmalate + CoA <=> Acetyl-CoA + 3-Methyl-2-oxobutanoic acid + H2O (R01213, EC 2.3.3.13). Catalysed by 2-isopropylmalate synthase: HUG20_14390.
* alpha-Isopropylmalate => (2R,3S)-3-Isopropylmalate. (2R,3S)-3-Isopropylmalate <=> alpha-Isopropylmalate (R10170, EC 4.2.1.33). Catalysed by 3-isopropylmalate/(R)-2-methylmalate dehydratase large subunit: leuC; 3-isopropylmalate/(R)-2-methylmalate dehydratase small subunit: leuD.
* (2R,3S)-3-Isopropylmalate => 4-Methyl-2-oxopentanoate. (2R,3S)-3-Isopropylmalate + NAD+ <=> 4-Methyl-2-oxopentanoate + CO2 + NADH + H+ (R10052, EC 1.1.1.85). Catalysed by 3-isopropylmalate dehydrogenase: leuB.
* L-Aspartate <=> Oxaloacetate. L-Aspartate + 2-Oxoglutarate <=> Oxaloacetate + L-Glutamate (R00355, EC 2.6.1.1). Catalysed by aspartate aminotransferase: HUG20_08340.
* L-Glutamate => L-Glutamine. ATP + L-Glutamate + Ammonia <=> ADP + Orthophosphate + L-Glutamine (R00253, EC 6.3.1.2). Catalysed by glutamine synthetase: glnA (HUG20_09880).
* L-Glutamine => L-Glutamate. 2 L-Glutamate + NADP+ <=> L-Glutamine + 2-Oxoglutarate + NADPH + H+ (R00114, EC 1.4.1.13). Catalysed by glutamate synthase (NADPH) large chain: gltB (HUG20_08685); glutamate synthase (NADPH) small chain: HUG20_08690.
* L-Threonine <=> Glycine. L-Threonine <=> Glycine + Acetaldehyde (R00751, EC 4.1.2.48). Catalysed by threonine aldolase: HUG20_05130.
* Glycine <=> L-Serine. 5,10-Methylenetetrahydrofolate + Glycine + H2O <=> Tetrahydrofolate + L-Serine (R00945, EC 2.1.2.1). Catalysed by glycine hydroxymethyltransferase: HUG20_05265, HUG20_14700, HUG20_18215.
* L-Serine => Pyruvate. L-Serine <=> Pyruvate + Ammonia (R00220, EC 4.3.1.17, 4.3.1.19). Catalysed by L-serine dehydratase: sdaAA (HUG20_14690), HUG20_14695; threonine dehydratase: ilvA.
* (S)-1-Pyrroline-5-carboxylate => L-Proline. L-Proline + NAD+ <=> (S)-1-Pyrroline-5-carboxylate + NADH + H+ (R01248, EC 1.5.1.2). Catalysed by pyrroline-5-carboxylate reductase: proC.
* O-Phospho-L-serine => L-Cysteine. O-Phospho-L-serine + Hydrogen sulfide <=> L-Cysteine + Orthophosphate (R07274, EC 2.5.1.47). Catalysed by cysteine synthase: cysK.
* L-Histidinol => L-Histidine. L-Histidinol + 2 NAD+ + H2O <=> L-Histidine + 2 NADH + 2 H+ (R01158, EC 1.1.1.23). Catalysed by histidinol dehydrogenase: hisD.
* L-Leucine <=> 4-Methyl-2-oxopentanoate. L-Leucine + 2-Oxoglutarate <=> 4-Methyl-2-oxopentanoate + L-Glutamate (R01090, EC 2.6.1.42). Catalysed by branched-chain amino acid aminotransferase: ilvE, HUG20_17110.

The pathway described above: Biosynthesis of amino acids - Salicibibacter cibi
KEGG pathway scib01230
Class: Pathway map

[Modules complete in this genome]
* Valine/isoleucine biosynthesis, pyruvate => valine / 2-oxobutanoate => isoleucine (M00019)
* Serine biosynthesis, glycerate-3P => serine (M00020)
* Cysteine biosynthesis, serine => cysteine (M00021)
* Shikimate pathway, phosphoenolpyruvate + erythrose-4P => chorismate (M00022)
* Histidine biosynthesis, PRPP => histidine (M00026)
* Ectoine biosynthesis, aspartate => ectoine (M00033)
* Citrate cycle, first carbon oxidation, oxaloacetate => 2-oxoglutarate (M00010)
* PRPP biosynthesis, ribose-5P => PRPP (M00005)
* Lysine biosynthesis, acetyl-DAP pathway, aspartate => lysine (M00525)
* Pentose phosphate pathway, non-oxidative phase, fructose-6P => ribose-5P (M00007)
* Proline biosynthesis, glutamate => proline (M00015)
* Methionine biosynthesis, aspartate => homoserine => methionine (M00017)
* Threonine biosynthesis, aspartate => homoserine => threonine (M00018)
* Isoleucine biosynthesis, threonine => 2-oxobutanoate => isoleucine (M00570)
* Leucine biosynthesis, 2-oxoisovalerate => 2-oxoisocaproate (M00432)
* Arginine biosynthesis, ornithine => arginine (M00844)
